Generated by homology with MetaCyc database (JunGeng/Microbiota-D3): inosine-5'-phosphate biosynthesis III
Organism: Ligilactobacillus salivarius UCC118
4 reactions and 4 genes.

reaction | equation | compartment | EC | gene rule | PMID
IMPCYCLOHYDROLASE-RXN: inosine monophosphate cyclohydrolase;IMP cyclohydrolase | IMP + H2O <=> 5-formamido-1-(5-phospho-D-ribosyl)-imidazole-4-carboxamide | system | 3.5.4.10 | YP_535563.1 | -
RXN0-743: N5-carboxyaminoimidazole ribonucleotide mutase | N5-carboxyaminoimidazole ribonucleotide => 5-amino-1-(5-phospho-D-ribosyl)imidazole-4-carboxylate | system | 5.4.99.18 | YP_535407.1 | 8117684
SAICARSYN-RXN: phosphoribosylaminoimidazole-succinocarboxamide synthase;phosphoribosylamidoimidazole-succinocarboxamide synthetase | ATP + L-aspartate + 5-amino-1-(5-phospho-D-ribosyl)imidazole-4-carboxylate => ADP + 5'-phosphoribosyl-4-(N-succinocarboxamide)-5-aminoimidazole + H+ + phosphate | system | 6.3.2.6 | YP_535556.1 | -
AICARSYN-RXN: adenylosuccinate lyase;SAICAR lyase;5'-phosphoribosyl-4-(N-succinocarboxamide)-5-aminoimidazole lyase | 5'-phosphoribosyl-4-(N-succinocarboxamide)-5-aminoimidazole <=> 5-amino-1-(5-phospho-D-ribosyl)imidazole-4-carboxamide + fumarate | system | 4.3.2.2 | YP_535409.1 | -

Genes: YP_535563.1, YP_535407.1, YP_535409.1, YP_535556.1